# Cardiolipin Biosynthesis CL(11:0/a-13:0/i-20:0/i-24:0) (SMP0186082)

Organism: Homo sapiens
Category: Metabolite Pathway / Metabolic

## Summary
Cardiolipin (CL) is an important component of the inner mitochondrial membrane where it constitutes about 20% of the total lipid composition. It is essential for the optimal function of numerous enzymes that are involved in mitochondrial energy metabolism (Wikipedia). Cardiolipin biosynthesis occurs mainly in the mitochondria, but there also exists an alternative synthesis route for CDP-diacylglycerol that takes place in the endoplasmic reticulum. This second route may supplement this pathway. All membrane-localized enzymes are coloured dark green in the image. First, dihydroxyacetone phosphate (or glycerone phosphate) from glycolysis is used by the cytosolic enzyme glycerol-3-phosphate dehydrogenase [NAD(+)] to synthesize sn-glycerol 3-phosphate. Second, the mitochondrial outer membrane enzyme glycerol-3-phosphate acyltransferase esterifies an acyl-group to the sn-1 position of sn-glycerol 3-phosphate to form 1-acyl-sn-glycerol 3-phosphate (lysophosphatidic acid or LPA). Third, the enzyme 1-acyl-sn-glycerol-3-phosphate acyltransferase converts LPA into phosphatidic acid (PA or 1,2-diacyl-sn-glycerol 3-phosphate) by esterifying an acyl-group to the sn-2 position of the glycerol backbone. PA is then transferred to the inner mitochondrial membrane to continue cardiolipin synthesis. Fourth, magnesium-dependent phosphatidate cytidylyltransferase catalyzes the conversion of PA into CDP-diacylglycerol. Fifth, CDP-diacylglycerol--glycerol-3-phosphate 3-phosphatidyltransferase synthesizes phosphatidylglycerophosphate (PGP). Sixth, phosphatidylglycerophosphatase and protein-tyrosine phosphatase dephosphorylates PGP to form phosphatidylglycerol (PG). Last, cardiolipin synthase catalyzes the synthesis of cardiolipin by transferring a phosphatidyl group from a second CDP-diacylglycerol to PG. It requires a divalent metal cation cofactor.

## Reactions among these elements
1. Dihydroxyacetone phosphate + NADH => Glycerol 3-phosphate + NAD; catalyst: Glycerol-3-phosphate dehydrogenase [NAD(+)], cytoplasmic (GPD1)

## Proteins
Glycerol-3-phosphate dehydrogenase [NAD(+)], cytoplasmic (GPD1, P21695); 1-Acyl-sn-glycerol-3-phosphate acyltransferase epsilon (AGPAT5, Q9NUQ2); Phosphatidate cytidylyltransferase 2 (CDS2, O95674); CDP-diacylglycerol--glycerol-3-phosphate 3-phosphatidyltransferase, mitochondrial (PGS1, Q32NB8); Phosphatidylglycerophosphatase and protein-tyrosine phosphatase 1 (PTPMT1, Q8WUK0); Cardiolipin synthase (CRLS1, Q9UJA2); Glycerol-3-phosphate acyltransferase

## Genes in the diagram
GPAM

## Metabolites
Anteisotridecanoyl-CoA; CDP-DG(i-20:0/i-24:0); Coenzyme A; Cytidine monophosphate; Cytidine triphosphate; Dihydroxyacetone phosphate; Glycerol 3-phosphate; Hydrogen Ion; NAD; NADH; PG(16:0/16:0); Phosphate; Pyrophosphate; Undecanoyl-CoA; Water

## References
PMID 16678169, PMID 21173190, PMID 22409430, PMID 18238778, PMID 16460752, PMID 24549054, PMID 7772607, PMID 14702039, PMID 17974005